AGORA2 Escherichia coli P0305260 8: Fructose and mannose metabolism
Organism: Escherichia coli P0305260 8
18 reactions and 16 genes.

- D-Fructose 1-phosphate <=> Dihydroxyacetone phosphate + D-Glyceraldehyde in the cytosol. D-Fructose 1-Phosphate D-Glyceraldehyde-3-Phosphate-Lyase (EC 4.1.2.13), encoded by ECP03052608_RS07395. Rhea 30854; KEGG R02568; MetaNetX MNXR99460.
- L-Fuculose 1-phosphate <=> Dihydroxyacetone phosphate + (S)-lactaldehyde in the cytosol. L-fuculose 1-phosphate aldolase (EC 4.1.2.17), encoded by ECP03052608_RS07955. MetaNetX MNXR82812.
- L-Rhamnulose 1-phosphate <=> Dihydroxyacetone phosphate + (S)-lactaldehyde in the cytosol. Rhamnulose-1-phosphate aldolase (EC 4.1.2.19), encoded by ECP03052608_RS02515. MetaNetX MNXR84117.
- L-fucose <=> L-fuculose in the cytosol. L-fucose isomerase (EC 5.3.1.25), encoded by ECP03052608_RS07945. MetaNetX MNXR2192.
- ATP + L-fuculose => ADP + L-Fuculose 1-phosphate + H+ in the cytosol. L-fuculokinase (EC 2.7.1.51), encoded by ECP03052608_RS07940. MetaNetX MNXR2193.
- ATP + D-Mannose => ADP + H+ + D-Mannose 6-phosphate in the cytosol. Hexokinase (D-Mannose:ATP) (EC 2.7.1.1, 2.7.1.7), no gene assigned. Rhea 11031; KEGG R01326; MetaNetX MNXR95795.
- D-Mannose 6-phosphate <=> D-Fructose 6-phosphate in the cytosol. Mannose-6-Phosphate Isomerase (EC 5.3.1.8), encoded by ECP03052608_RS13390 or ECP03052608_RS11395. KEGG R01819; MetaNetX MNXR101382.
- D-Mannitol 1-phosphate + NAD+ <=> D-Fructose 6-phosphate + H+ + NADH in the cytosol. mannitol-1-phosphate 5-dehydrogenase (EC 1.1.1.17), encoded by ECP03052608_RS04065. MetaNetX MNXR83262.
- NAD+ + D-Sorbitol 6-phosphate <=> D-Fructose 6-phosphate + H+ + NADH in the cytosol. sorbitol-6-phosphate dehydrogenase (EC 1.1.1.140), encoded by ECP03052608_RS08425. MetaNetX MNXR84172.
- D-Mannose 1-phosphate <=> D-Mannose 6-phosphate in the cytosol. Phosphomannomutase (EC 5.4.2.8), encoded by ECP03052608_RS11400. Rhea 11143; KEGG R01818; MetaNetX MNXR101729.
- GDP + H+ + D-Mannose 1-phosphate => GDP-alpha-D-mannose(2-) + phosphate in the cytosol. Mannose-1-Phosphate Guanylyltransferase (GDP) (EC 2.7.7.22), encoded by ECP03052608_RS11395. Rhea 12908; KEGG R00883; MetaNetX MNXR101376.
- GDP-alpha-D-mannose(2-) => GDP-4-dehydro-6-deoxy-alpha-D-mannose(2-) + H2O in the cytosol. GDP-D-Mannose Dehydratase (EC 4.2.1.47), encoded by ECP03052608_RS11375. Rhea 23823; KEGG R00888; MetaNetX MNXR100377.
- GDP-4-dehydro-6-deoxy-alpha-D-mannose(2-) + H+ + NADPH => GDP-L-fucose(2-) + NADP+ in the cytosol. GDP-L-Fucose Synthase (EC 1.1.1.271), encoded by ECP03052608_RS11380. Rhea 18888; KEGG R05692; MetaNetX MNXR100108.
- H2O + mannotriose (beta-1,4) <=> D-Galactose + Melibiose in the cytosol. Alpha-galactosidase (EC 3.2.1.22), encoded by ECP03052608_RS01425. MetaNetX MNXR79744.
- L-Rhamnose <=> L-Rhamnulose in the cytosol. L-rhamnose isomerase (EC 5.3.1.14), encoded by ECP03052608_RS02510. MetaNetX MNXR4630.
- ATP + L-Rhamnulose => ADP + H+ + L-Rhamnulose 1-phosphate in the cytosol. rhamnulokinase (EC 2.7.1.5), encoded by ECP03052608_RS02505. MetaNetX MNXR4631.
- D-glucose <=> D-Fructose in the cytosol. xylose isomerase (EC 5.3.1.5), encoded by ECP03052608_RS04230. MetaNetX MNXR93649.
- ATP + D-Fructose => ADP + D-Fructose 6-phosphate + H+ in the cytosol. Hexokinase (D-Fructose:ATP) (EC 2.7.1.1, 2.7.1.4), no gene assigned. KEGG R00867; MetaNetX MNXR100614.

Genes: ECP03052608_RS07395, ECP03052608_RS07945, ECP03052608_RS07940, ECP03052608_RS07955, ECP03052608_RS11380, ECP03052608_RS11375, ECP03052608_RS04065, ECP03052608_RS11395, ECP03052608_RS13390, ECP03052608_RS01425, ECP03052608_RS11400, ECP03052608_RS02510, ECP03052608_RS02505, ECP03052608_RS02515, ECP03052608_RS08425, ECP03052608_RS04230